Metabolism of cofactors and vitamins: Biotin metabolism in an organism or community that the file does not name
Subsystem of iRJ1321_auto (svooss/iSO1949_N_oceanica-GEM), a genome-scale metabolic model of an organism or community that the file does not name. It holds 8 reactions and 5 genes.

1. 8-amino-7-oxononanoate synthase, EC 2.3.1.47
   H+ + L-Alanine + 6-Carboxyhexanoyl-CoA <-> CO2 + CoA + 8-Amino-7-oxononanoate  (cytoplasm)
   Genes: Naga_100041g20

2. adenosylmethionine---8-amino-7-oxononanoate transaminase, EC 2.6.1.62
   S-Adenosyl-L-methionine + 8-Amino-7-oxononanoate <-> 7,8-Diaminononanoate + S-Adenosyl-4-methylthio-2-oxobutanoate  (cytoplasm)
   Genes: Naga_100002g26

3. 8-amino-7-oxononanoate synthase, EC 2.3.1.47
   L-Alanine + Pimeloyl-[acyl-carrier protein] <-> CO2 + Acyl-carrier protein + 8-Amino-7-oxononanoate  (cytoplasm)
   Genes: Naga_100041g20

4. dethiobiotin synthase, EC 6.3.3.3
   Adenosine 5-triphosphate + CO2 + 7,8-Diaminononanoate <-> Adenosine 5-diphosphate + Orthophosphate + 3 H+ + Dethiobiotin  (mitochondrion)
   Genes: Naga_100010g64

5. biotin synthase, EC 2.8.1.6
   S-Adenosyl-L-methionine + L-Cysteine + Dethiobiotin -> L-Alanine + H+ + L-Methionine + Biotin + 5-Deoxyadenosine  (mitochondrion)
   Genes: Naga_101288g2 or Naga_100163g6

6. 8-amino-7-oxononanoate synthase, EC 2.3.1.47
   L-Alanine + H+ + 6-Carboxyhexanoyl-CoA <-> CO2 + CoA + 8-Amino-7-oxononanoate  (mitochondrion)
   Genes: Naga_100041g20

7. adenosylmethionine---8-amino-7-oxononanoate transaminase, EC 2.6.1.62
   S-Adenosyl-L-methionine + 8-Amino-7-oxononanoate <-> 7,8-Diaminononanoate + S-Adenosyl-4-methylthio-2-oxobutanoate  (mitochondrion)
   Genes: Naga_100002g26

8. 8-amino-7-oxononanoate synthase, EC 2.3.1.47
   L-Alanine + Pimeloyl-[acyl-carrier protein] <-> CO2 + Acyl-carrier protein + 8-Amino-7-oxononanoate  (mitochondrion)
   Genes: Naga_100041g20